Selenocompound metabolism in Moraxella catarrhalis RH4
Subsystem of 749219.3 (emmamglass/PATHGENN), a genome-scale metabolic model of Moraxella catarrhalis RH4. It holds 5 reactions and 16 genes.
The model file names no subsystems; reactions are grouped by the subsystem or pathway that their identifiers have in BiGG, VMH, KEGG or MetaCyc, so a group may be only a fragment of its pathway.
The model names genes by KEGG entries, such as maqu:Maq22A_c18930. These are probably homologs, not this organism's own genes.

reaction | equation | compartment | EC | gene rule | PMID
rxn23129_c: ATP:selenate adenylyltransferase | Selenate + ATP <=> Adenylylselenate + PPi | cytosol | 2.7.7.4 | maqu:Maq22A_c18930 or sno:Snov_3279 or ckl:CKL_1795 or mct:MCR_0097 or mct:MCR_0096 or rbs:RHODOSMS8_02759 or rpe:RPE_1761 or ard:AXF14_08525 or nja:NSJP_1464 | -
rxn32752_c: Hydrogen selenide:NADP+ oxidoreductase | Selenite + 3 NADPH + 4 H+ <=> Selenide + 3 H2O + 3 NADP | cytosol | 1.8.1.-, 1.8.1.9 | tsm:ASU32_13775 or nat:NJ7G_1520 or sfu:Sfum_3874 or ipo:Ilyop_2474 or mct:MCR_0230 | -
rxn16213_c: methaneselenol:NADP+ oxidoreductase | Methylselenic acid + 2 NADPH + 3 H+ <=> Methaneselenol + 2 H2O + 2 NADP | cytosol | 1.8.1.9 | tsm:ASU32_13775 or nat:NJ7G_1520 or sfu:Sfum_3874 or ipo:Ilyop_2474 or mct:MCR_0230 | -
rxn03379_c: Selenocystathionine L-homocysteine-lyase (deaminating) | Selenocystathionine + H2O <=> NH3 + Pyruvate + Selenohomocysteine | cytosol | 4.4.1.8 | mct:MCR_0048 | -
rxn16206_c: 5-methyltetrahydropteroyltri-L-glutamate:L-selenohomocysteine Se-methyltransferase | 5-Methyltetrahydropteroyltri-L-glutamate + Selenohomocysteine <=> Tetrahydropteroyltri-L-glutamate + Selenomethionine | cytosol | 2.1.1.13, 2.1.1.14 | mct:MCR_1467 | -

Genes: maqu:Maq22A_c18930, sno:Snov_3279, ckl:CKL_1795, mct:MCR_0097, mct:MCR_0096, rbs:RHODOSMS8_02759, rpe:RPE_1761, ard:AXF14_08525, nja:NSJP_1464, tsm:ASU32_13775, nat:NJ7G_1520, sfu:Sfum_3874, ipo:Ilyop_2474, mct:MCR_0230, mct:MCR_1467, mct:MCR_0048